One subsystem of EMBL GEMs Cryptobacterium curtum DSM 15641, a genome-scale metabolic model of Cryptobacterium curtum DSM 15641: 5 reactions and 4 genes.
The model file names no subsystems; reactions are grouped by the subsystem or pathway that their identifiers have in BiGG, VMH, KEGG or MetaCyc, so a group may be only a fragment of its pathway.

1. Glutaminase, EC 6.3.5.5
   L-Glutamine + H2O => L-Glutamate + Ammonium  (periplasm)
   Genes: WP_012802437.1

2. Glutamine synthetase, EC 6.3.1.2
   ATP + L-Glutamate + Ammonium => ADP + L-Glutamine + H+ + Phosphate  (cytosol)
   Genes: WP_012803214.1 or WP_041225389.1

3. Glutaminase, EC 6.3.5.5
   L-Glutamine + H2O => L-Glutamate + Ammonium  (cytosol)
   Genes: WP_012802437.1

4. Glutamate dehydrogenase  NAD, EC 1.4.1.4
   L-Glutamate + H2O + NAD+ => 2-Oxoglutarate + H+ + NADH + Ammonium  (cytosol)
   Genes: WP_012803106.1

5. Glutamate dehydrogenase (NADP), EC 1.4.1.4
   L-Glutamate + H2O + NADP+ <=> 2-Oxoglutarate + H+ + NADPH + Ammonium  (cytosol)
   Genes: WP_012803106.1

Genes: WP_012803214.1, WP_041225389.1, WP_012803106.1, WP_012802437.1

Subsystem: Glutamate metabolism